180_genome (pavan-kumar-s/community_modelling): L-tyrosine degradation III
Organism: an organism or community that the file does not name
20 reactions and 9 genes.

1. L-Tryptophan:2-oxoglutarate aminotransferase (rxn00483_c0), EC 2.6.1.1, 2.6.1.57, 2.6.1.27
   2-Oxoglutarate + L-Tryptophan ⇌ L-Glutamate + Indolepyruvate  (cytosol)
   Genes: NODE_1_82255_83433 or NODE_1_886955_885795 or NODE_1_1849522_1850661

2. L-Phenylalanine:2-oxoglutarate aminotransferase (rxn00493_c0), EC 2.6.1.1, 2.6.1.57, 2.6.1.27
   2-Oxoglutarate + L-Phenylalanine ⇌ L-Glutamate + Phenylpyruvate  (cytosol)
   Genes: NODE_1_82255_83433 or NODE_1_886955_885795 or NODE_1_1849522_1850661 or NODE_1_1700195_1699014 or NODE_1_455616_456815

3. 5-Hydroxy-L-tryptophan:2-oxoglutarate aminotransferase (rxn01947_c0), EC 2.6.1.1, 2.6.1.57, 2.6.1.27
   2-Oxoglutarate + 5-Hydroxy-L-tryptophan ⇌ L-Glutamate + 5-Hydroxyindolepyruvate  (cytosol)
   Genes: NODE_1_82255_83433 or NODE_1_886955_885795 or NODE_1_1849522_1850661

4. Ethanol:NAD+ oxidoreductase (rxn00543_c0), EC 1.1.1.1
   NAD + Ethanol ⇌ H+ + NADH + Acetaldehyde  (cytosol)
   Genes: NODE_1_1233356_1230774

5. Glycerol:NAD+ oxidoreductase (rxn00763_c0), EC 1.1.1.1
   NAD + Glycerol ⇌ H+ + NADH + D-Glyceraldehyde  (cytosol)
   Genes: NODE_1_1233356_1230774 or NODE_1_853957_853154

6. Retinol:NAD+ oxidoreductase (rxn01530_c0), EC 1.1.1.1
   NAD + Retinol ⇌ H+ + NADH + Retinal  (cytosol)
   Genes: NODE_1_1233356_1230774 or NODE_1_83723_84520

7. Propane-1,3-diol:NAD+ 1-oxidoreductase (rxn01710_c0), EC 1.1.1.1
   H+ + NADH + Propanal ⇌ NAD + Optal  (cytosol)
   Genes: NODE_1_1233356_1230774 or NODE_1_1749470_1748298

8. Phenylethylalcohol:NAD+ oxidoreductase (rxn01902_c0), EC 1.1.1.1
   NAD + 2-phenylethanol ⇌ H+ + NADH + alpha-Tolualdehyde  (cytosol)
   Genes: NODE_1_1233356_1230774

9. 4-Hydroxyphenylethanol:NAD+ oxidoreductase (rxn02996_c0), EC 1.1.1.1
   NAD + Tyrosol ⇌ H+ + NADH + 4-Hydroxyphenylacetaldehyde  (cytosol)
   Genes: NODE_1_1233356_1230774

10. rxn03282 (rxn03282_c0), EC 1.1.1.1
   NAD + 5beta-Cholestane-3alpha,7alpha,26-triol ⇌ H+ + NADH + 3alpha,7alpha-Dihydroxy-5beta-cholestan-26-al  (cytosol)
   Genes: NODE_1_1233356_1230774

11. 3,4-Dihydroxyphenylethyleneglycol:NAD+ oxidoreductase (rxn03333_c0), EC 1.1.1.1
   NAD + 3,4-Dihydroxyphenylethyleneglycol ⇌ H+ + NADH + 3,4-Dihydroxymandelaldehyde  (cytosol)
   Genes: NODE_1_1233356_1230774

12. 3-Methylbutanol:NAD(P) oxidoreductase (rxn03955_c0), EC 1.1.1.1
   NAD + Isoamyl alcohol ⇌ H+ + NADH + 3-Methylbutanal  (cytosol)
   Genes: NODE_1_1233356_1230774

13. 1-hydroxymethylnaphthalene:NAD+ oxidoreductase (rxn04726_c0), EC 1.1.1.1
   NAD + 1-Naphthalenemethanol ⇌ H+ + NADH + 1-Naphthaldehyde  (cytosol)
   Genes: NODE_1_1233356_1230774

14. (2-naphthyl)methanol:NAD+ oxidoreductase (rxn04736_c0), EC 1.1.1.1
   NAD + (2-Naphthyl)methanol ⇌ H+ + NADH + 2-Naphthaldehyde  (cytosol)
   Genes: NODE_1_1233356_1230774

15. Trichloroethanol:NAD+ oxidoreductase (rxn04908_c0), EC 1.1.1.1
   H+ + NADH + Chloral hydrate → H2O + NAD + Trichloroethanol  (cytosol)
   Genes: NODE_1_1233356_1230774

16. alcophosphamide:NAD+ oxidoreductase (rxn11809_c0), EC 1.1.1.1
   H+ + NADH + Aldophosphamide ⇌ NAD + Alcophosphamide  (cytosol)
   Genes: NODE_1_1233356_1230774

17. 2-phenyl-1,3-propanediol monocarbamate:NAD+ oxidoreductase (rxn11834_c0), EC 1.1.1.1
   NAD + 2-Phenyl-1,3-propanediol monocarbamate ⇌ H+ + NADH + 3-Carbamoyl-2-phenylpropionaldehyde  (cytosol)
   Genes: NODE_1_1233356_1230774

18. 4-hydroxy-5-phenyltetrahydro-1,3-oxazin-2-one:NAD+ oxidoreductase (rxn11838_c0), EC 1.1.1.1
   NAD + 4-Hydroxy-5-phenyltetrahydro-1,3-oxazin-2-one ⇌ H+ + NADH + 5-Phenyl-1,3-oxazinane-2,4-dione  (cytosol)
   Genes: NODE_1_1233356_1230774

19. trans-3-Chloro-2-propene-1-ol:NAD+ oxidoreductase (rxn14054_c0), EC 1.1.1.1
   NAD + trans-3-Chloro-2-propene-1-ol ⇌ H+ + NADH + 3-Chloroallyl aldehyde  (cytosol)
   Genes: NODE_1_1233356_1230774

20. cis-3-Chloro-2-propene-1-ol:NAD+ oxidoreductase (rxn14089_c0), EC 1.1.1.1
   NAD + cis-3-Chloro-2-propene-1-ol ⇌ H+ + NADH + cis-3-Chloroallyl aldehyde  (cytosol)
   Genes: NODE_1_1233356_1230774

Genes: NODE_1_82255_83433, NODE_1_886955_885795, NODE_1_1849522_1850661, NODE_1_1700195_1699014, NODE_1_455616_456815, NODE_1_1233356_1230774, NODE_1_853957_853154, NODE_1_83723_84520, NODE_1_1749470_1748298